Pyruvate metabolism in an organism or community that the file does not name
Subsystem of Model Exported from COBRA Toolbox (emilpaulitz/PCM), a genome-scale metabolic model of an organism or community that the file does not name. It holds 15 reactions and 8 genes.

- NADP+ + Malate ⇌ NADPH + Oxaloacetate + H+, proton in the chloroplast. (S)-malate:NADP+ oxidoreductase (EC 1.1.1.82), encoded by ATws_4_5G56780.
- Orthophosphate + Oxaloacetate + H+, proton → H2O, water + CO2, carbon dioxide + Phosphoenolpyruvate in the chloroplast. phosphate:oxaloacetate carboxy-lyase (adding phosphate;phosphoenolpyruvate-forming) (EC 4.1.1.31), no gene assigned. Imported from aragem model, gpr from Uniprot
- H2O, water + [FA0705] CoA 2:0 [Acetyl coenzyme A] + 3-Methyl-2-oxobutanoate → CoA + H+, proton + alpha-Isopropylmalate in the chloroplast. acetyl-CoA:3-methyl-2-oxobutanoate C-acetyltransferase (thioester-hydrolysing, carboxymethyl-forming); (EC 2.3.3.13), encoded by ATws_4_1G27240 or ATws_4_1G66770 or ATws_4_5G29630 or ATws_4_5G29640.
- 2 Pyruvate + H+, proton → CO2, carbon dioxide + 2-Acetolactate in the chloroplast. pyruvate:pyruvate acetaldehydetransferase (decarboxylating); (EC 2.2.1.6), encoded by ATws_4_3G43950.
- (R)-S-Lactoylglutathione ⇌ Glutathione + H+, proton + Methylglyoxal in the chloroplast. (R)-S-Lactoylglutathione methylglyoxal-lyase (isomerizing) (EC 4.4.1.5), encoded by At1g67280.
- NAD+ + CoA + Acetaldehyde ⇌ NADH + [FA0705] CoA 2:0 [Acetyl coenzyme A] + H+, proton in the chloroplast. acetaldehyde:NAD+ oxidoreductase (CoA-acetylating) (EC 1.2.1.10), no gene assigned. Imported from aragem model, gpr from Uniprot
- H2O, water + NAD+ + Methylglyoxal → NADH + Pyruvate + 2 H+, proton in the chloroplast. pyruvaldehyde:NAD+ oxidoreductase; (EC 1.2.1.22, 1.2.1.23), no gene assigned. Evidence and GPR from Uniprot or BRENDA
- H2O, water + Adenosine 5-triphosphate + Pyruvate → Orthophosphate + Adenosine 5-monophosphate + Phosphoenolpyruvate + 2 H+, proton in the chloroplast. ATP:pyruvate,water phosphotransferase (EC 2.7.9.2), no gene assigned. Evidence and GPR from Uniprot or BRENDA
- Adenosine 5-triphosphate + Pyruvate + Bicarbonate → Adenosine 5-diphosphate + Orthophosphate + Oxaloacetate + H+, proton in the chloroplast. pyruvate:carbon-dioxide ligase (ADP-forming) (EC 6.4.1.1), no gene assigned. Evidence and GPR from Uniprot or BRENDA
- H2O, water + NADP+ + Methylglyoxal → NADPH + Pyruvate + 2 H+, proton in the chloroplast. 2-oxopropanal:NADP+ oxidoreductase (EC 1.2.1.49), no gene assigned. Evidence and GPR from Uniprot or BRENDA
- H2O, water + NAD+ + Acetaldehyde → NADH + Acetate + 2 H+, proton in the chloroplast. acetaldehyde:NAD+ oxidoreductase (EC 1.2.1.3, 1.2.1.5), encoded by At4g34240. Imported from aragem model, gpr from Uniprot
- H2O, water + NADP+ + Acetaldehyde → NADPH + Acetate + 2 H+, proton in the chloroplast. acetaldehyde:NADP+ oxidoreductase (EC 1.2.1.4, 1.2.1.5), no gene assigned. Imported from aragem model, gpr from Uniprot
- Malate ⇌ H2O, water + Fumarate in the chloroplast. (S)-malate hydro-lyase (fumarate-forming) (EC 4.2.1.2), no gene assigned. Imported from aragem model, gpr from Uniprot
- Quinone + Succinate → 2 H+, proton + Fumarate + Hydroquinone in the chloroplast. succinate:quinone oxidoreductase (EC 1.3.5.1), no gene assigned. Imported from aragem model, gpr from Uniprot
- NAD+ + Malate → NADH + CO2, carbon dioxide + Pyruvate in the chloroplast. (S)-malate:NAD+ oxidoreductase (decarboxylating) (EC 1.1.1.38, 1.1.1.39), no gene assigned. Imported from aragem model, gpr from Uniprot